One subsystem of unknown_taxon_SEED_model (freiburgermsu/CommScores), a genome-scale metabolic model of an organism or community that the file does not name: 20 reactions and 55 genes.
The model file names no subsystems; reactions are grouped by the subsystem or pathway that their identifiers have in BiGG, VMH, KEGG or MetaCyc, so a group may be only a fragment of its pathway.

reaction | equation | compartment | EC | gene rule | PMID
6 hydroxynicotinate NADH oxygen oxidoreductase 3 hydroxylating decarboxylating | NADH + O2 + 2 H+ + 6-Hydroxynicotinate -> H2O + NAD + CO2 + 2,5-Dihydroxypyridine | cytosol | 1.14.13.114 | PK_S18_assembly.RAST.CDS.5770 or PK_S18_assembly.RAST.CDS.5770_mRNA | -
2 5 dihydroxypyridine oxygen 5 6 oxidoreductase | O2 + 2,5-Dihydroxypyridine -> H+ + N-Formyl maleamic acid | cytosol | 1.13.11.9 | PK_S18_assembly.RAST.CDS.3682 or PK_S18_assembly.RAST.CDS.3682_mRNA or PK_S18_assembly.RAST.CDS.5771 or PK_S18_assembly.RAST.CDS.5771_mRNA | -
N formylmaleamic acid amidohydrolase | H2O + N-Formyl maleamic acid <-> Formate + H+ + Maleamate | cytosol | 3.5.1.106 | PK_S18_assembly.RAST.CDS.3681 or PK_S18_assembly.RAST.CDS.3681_mRNA or PK_S18_assembly.RAST.CDS.5769 or PK_S18_assembly.RAST.CDS.5769_mRNA | -
maleamate amidohydrolase | NH3 + Maleate <-> H2O + Maleamate | cytosol | 3.5.1.107 | PK_S18_assembly.RAST.CDS.3683 or PK_S18_assembly.RAST.CDS.3683_mRNA or PK_S18_assembly.RAST.CDS.5768 or PK_S18_assembly.RAST.CDS.5768_mRNA | -
Nicotinamide amidohydrolase | H2O + Nicotinamide -> NH3 + Niacin | cytosol | 3.5.1.19, 3.5.1.4 | PK_S18_assembly.RAST.CDS.3821 or PK_S18_assembly.RAST.CDS.3821_mRNA | -
nicotinic acid mononucleotide pyrophosphorylase | H2O + ATP + PRPP + Niacin -> ADP + Phosphate + PPi + H+ + Nicotinate ribonucleotide | cytosol | 2.4.2.11, 6.3.4.21 | PK_S18_assembly.RAST.CDS.245 or PK_S18_assembly.RAST.CDS.245_mRNA | -
Nicotinate D-ribonucleotide phosphohydrolase | H2O + Nicotinate ribonucleotide -> Phosphate + Nicotinate D-ribonucleoside | cytosol | 3.1.3.5 | (PK_S18_assembly.RAST.CDS.4408 or PK_S18_assembly.RAST.CDS.4408_mRNA) or (PK_S18_assembly.RAST.CDS.2538 or PK_S18_assembly.RAST.CDS.437 or PK_S18_assembly.RAST.CDS.437_mRNA) or (PK_S18_assembly.RAST.CDS.2061 or PK_S18_assembly.RAST.CDS.2061_mRNA or PK_S18_assembly.RAST.CDS.2538) | -
Nicotinamide-D-ribonucleotide amidohydrolase | H2O + Nicotinamide ribonucleotide <-> NH3 + Nicotinate ribonucleotide | cytosol | 3.5.1.42 | PK_S18_assembly.RAST.CDS.2544 or PK_S18_assembly.RAST.CDS.2544_mRNA or PK_S18_assembly.RAST.CDS.3719 or PK_S18_assembly.RAST.CDS.3719_mRNA | -
ATP:nicotinamide-nucleotide adenylyltransferase | ATP + Nicotinate ribonucleotide <-> PPi + Deamido-NAD | cytosol | 2.7.7.1, 2.7.7.18 | PK_S18_assembly.RAST.CDS.5105 or PK_S18_assembly.RAST.CDS.5105_mRNA | -
deamido NAD plus ammonia ligase AMP forming | ATP + NH3 + Deamido-NAD -> NAD + PPi + AMP + 2 H+ | cytosol | 6.3.1.5, 6.3.5.1 | PK_S18_assembly.RAST.CDS.244 or PK_S18_assembly.RAST.CDS.244_mRNA | -
Nicotinate D ribonucleotide diphosphate phosphoribosyltransferase | PPi + Nicotinate ribonucleotide <-> PRPP + Niacin | cytosol | 2.4.2.11 | PK_S18_assembly.RAST.CDS.245 or PK_S18_assembly.RAST.CDS.245_mRNA | -
Nicotinate nucleotide pyrophosphate phosphoribosyltransferase carboxylating | H+ + PRPP + Quinolinate -> CO2 + PPi + Nicotinate ribonucleotide | cytosol | 2.4.2.19 | PK_S18_assembly.RAST.CDS.431 or PK_S18_assembly.RAST.CDS.431_mRNA or PK_S18_assembly.RAST.CDS.6043 or PK_S18_assembly.RAST.CDS.6043_mRNA | -
NAD+ phosphohydrolase | H2O + NAD -> AMP + 2 H+ + Nicotinamide ribonucleotide | cytosol | 3.6.1.22, 3.6.1.9 | PK_S18_assembly.RAST.CDS.4327 or PK_S18_assembly.RAST.CDS.4327_mRNA | -
Nicotinamide ribonucleotide phosphohydrolase | H2O + Nicotinamide ribonucleotide -> Phosphate + N-Ribosylnicotinamide | cytosol | 3.1.3.5 | (PK_S18_assembly.RAST.CDS.4408 or PK_S18_assembly.RAST.CDS.4408_mRNA) or (PK_S18_assembly.RAST.CDS.2538 or PK_S18_assembly.RAST.CDS.437 or PK_S18_assembly.RAST.CDS.437_mRNA) | -
ATP:N-ribosylnicotinamide 5'-phosphotransferase | ATP + N-Ribosylnicotinamide -> ADP + H+ + Nicotinamide ribonucleotide | cytosol | 2.7.1.22 | PK_S18_assembly.RAST.CDS.5247 or PK_S18_assembly.RAST.CDS.5247_mRNA | -
ATP:nicotinamide-nucleotide adenylyltransferase | ATP + Nicotinamide ribonucleotide -> NAD + PPi | cytosol | 2.7.7.1, 2.7.7.18 | PK_S18_assembly.RAST.CDS.5105 or PK_S18_assembly.RAST.CDS.5105_mRNA | -
NADPH:NAD+ oxidoreductase (B-specific) | NAD + NADPH -> NADH + NADP | cytosol | 1.6.1.1, 1.6.1.2, 1.6.1.3 | (PK_S18_assembly.RAST.CDS.5856 or PK_S18_assembly.RAST.CDS.5856_mRNA) or ((PK_S18_assembly.RAST.CDS.1738 or PK_S18_assembly.RAST.CDS.1738_mRNA) and (PK_S18_assembly.RAST.CDS.1737 or PK_S18_assembly.RAST.CDS.1737_mRNA) and (PK_S18_assembly.RAST.CDS.1736 or PK_S18_assembly.RAST.CDS.1736_mRNA)) | -
ATP:NAD+ 2'-phosphotransferase | ATP + NAD <-> NADP + ADP + H+ | cytosol | 2.7.1.23 | PK_S18_assembly.RAST.CDS.6279 or PK_S18_assembly.RAST.CDS.6279_mRNA | -
L aspartate oxygen oxidoreductase | O2 + L-Aspartate -> H2O2 + H+ + Iminoaspartate | cytosol | 1.4.3.16 | PK_S18_assembly.RAST.CDS.5270 or PK_S18_assembly.RAST.CDS.5270_mRNA | -
glycerone phosphate iminosuccinate alkyltransferase cyclizing | Glycerone-phosphate + Iminoaspartate -> 2 H2O + Phosphate + Quinolinate | cytosol | 2.5.1.72 | PK_S18_assembly.RAST.CDS.2592 or PK_S18_assembly.RAST.CDS.2592_mRNA | -

Genes: PK_S18_assembly.RAST.CDS.2592, PK_S18_assembly.RAST.CDS.2592_mRNA, PK_S18_assembly.RAST.CDS.4408, PK_S18_assembly.RAST.CDS.4408_mRNA, PK_S18_assembly.RAST.CDS.2538, PK_S18_assembly.RAST.CDS.437, PK_S18_assembly.RAST.CDS.437_mRNA, PK_S18_assembly.RAST.CDS.2061, PK_S18_assembly.RAST.CDS.2061_mRNA, PK_S18_assembly.RAST.CDS.5770, PK_S18_assembly.RAST.CDS.5770_mRNA, PK_S18_assembly.RAST.CDS.2544, PK_S18_assembly.RAST.CDS.2544_mRNA, PK_S18_assembly.RAST.CDS.3719, PK_S18_assembly.RAST.CDS.3719_mRNA, PK_S18_assembly.RAST.CDS.431, PK_S18_assembly.RAST.CDS.431_mRNA, PK_S18_assembly.RAST.CDS.6043, PK_S18_assembly.RAST.CDS.6043_mRNA, PK_S18_assembly.RAST.CDS.3821, PK_S18_assembly.RAST.CDS.3821_mRNA, PK_S18_assembly.RAST.CDS.3681, PK_S18_assembly.RAST.CDS.3681_mRNA, PK_S18_assembly.RAST.CDS.5769, PK_S18_assembly.RAST.CDS.5769_mRNA, PK_S18_assembly.RAST.CDS.5105, PK_S18_assembly.RAST.CDS.5105_mRNA, PK_S18_assembly.RAST.CDS.245, PK_S18_assembly.RAST.CDS.245_mRNA, PK_S18_assembly.RAST.CDS.4327, PK_S18_assembly.RAST.CDS.4327_mRNA, PK_S18_assembly.RAST.CDS.5856, PK_S18_assembly.RAST.CDS.5856_mRNA, PK_S18_assembly.RAST.CDS.1738, PK_S18_assembly.RAST.CDS.1738_mRNA, PK_S18_assembly.RAST.CDS.1737, PK_S18_assembly.RAST.CDS.1737_mRNA, PK_S18_assembly.RAST.CDS.1736, PK_S18_assembly.RAST.CDS.1736_mRNA, PK_S18_assembly.RAST.CDS.5247, PK_S18_assembly.RAST.CDS.5247_mRNA, PK_S18_assembly.RAST.CDS.6279, PK_S18_assembly.RAST.CDS.6279_mRNA, PK_S18_assembly.RAST.CDS.5270, PK_S18_assembly.RAST.CDS.5270_mRNA, PK_S18_assembly.RAST.CDS.244, PK_S18_assembly.RAST.CDS.244_mRNA, PK_S18_assembly.RAST.CDS.3682, PK_S18_assembly.RAST.CDS.3682_mRNA, PK_S18_assembly.RAST.CDS.5771, PK_S18_assembly.RAST.CDS.5771_mRNA, PK_S18_assembly.RAST.CDS.3683, PK_S18_assembly.RAST.CDS.3683_mRNA, PK_S18_assembly.RAST.CDS.5768, PK_S18_assembly.RAST.CDS.5768_mRNA

Subsystem: Nicotinate and nicotinamide metabolism